One subsystem of 187979.0 (lanl/friendlyNets), a genome-scale metabolic model of Mitsuokella jalaludinii: 9 reactions and 7 genes.
The model file names no subsystems; reactions are grouped by the subsystem or pathway that their identifiers have in BiGG, VMH, KEGG or MetaCyc, so a group may be only a fragment of its pathway.

1. ATP:4-amino-5-hydroxymethyl-2-methylpyrimidine 5-phosphotransferase, EC 2.7.1.49
   Toxopyrimidine + ATP => 4-Amino-5-phosphomethyl-2-methylpyrimidine + ADP + H+  (cytosol)
   Genes: WP_270528805.1

2. ATP:4-amino-2-methyl-5-phosphomethylpyrimidine phosphotransferase, EC 2.7.4.7
   ATP + H+ + 4-Amino-5-phosphomethyl-2-methylpyrimidine => ADP + 4-Amino-2-methyl-5-diphosphomethylpyrimidine  (cytosol)
   Genes: WP_270528805.1

3. 2-methyl-4-amino-5-hydroxymethylpyrimidine-diphosphate:4-methyl-5-(2-phosphoethyl)-thiazole 2-methyl-4-aminopyridine-5-methenyltransferase, EC 2.5.1.3
   4-Methyl-5--2-phosphoethyl-thiazole + 4-Amino-2-methyl-5-diphosphomethylpyrimidine => Thiamine phosphate + PPi  (cytosol)
   Genes: WP_270528132.1

4. thiamine-phosphate diphosphorylase, EC 2.5.1.3
   2 H+ + 4-Amino-2-methyl-5-diphosphomethylpyrimidine + 2-(2-Carboxy-4-methylthiazol-5-yl)ethyl phosphate => CO2 + PPi + Thiamine phosphate  (cytosol)
   Genes: WP_270528132.1

5. thiC (gene name), EC 4.1.99.17
   S-Adenosyl-L-methionine + AIR <=> CO + Formate + L-Methionine + H+ + 4-Amino-5-phosphomethyl-2-methylpyrimidine + 5'-Deoxyadenosine  (cytosol)
   Genes: WP_036377846.1

6. ATP:thiamine diphosphotransferase, EC 2.7.6.2
   ATP + Thiamin => TPP + AMP + H+  (cytosol)
   Genes: WP_270528872.1

7. 1-Deoxy-D-xylulose-5-phosphate pyruvate-lyase (carboxylating), EC 2.2.1.7
   Pyruvate + H+ + Glyceraldehyde3-phosphate => CO2 + 1-deoxy-D-xylulose5-phosphate  (cytosol)
   Genes: WP_270528751.1

8. ATP:4-methyl-5-(2-hydroxyethyl)-thiazole 2-phosphotransferase, EC 2.7.1.50
   4-Methyl-5--2-hydroxyethyl-thiazole + ATP => ADP + H+ + 4-Methyl-5--2-phosphoethyl-thiazole  (cytosol)
   Genes: QDI87_RS10840 [WP_036377361.1]

9. 2-(2-carboxy-4-methylthiazol-5-yl)ethyl phosphate isomerase, EC 5.3.99.10
   (2R,5Z)-4-methyl-5-[2-(phosphonatooxy)ethylidene]-2,5-dihydro-1,3-thiazole-2-carboxylate => 2-(2-Carboxy-4-methylthiazol-5-yl)ethyl phosphate  (cytosol)
   Genes: WP_270528557.1

Subsystem: Thiamine metabolism